Phenylalanine metabolism in Mycoplasma synoviae (strain 53)
Subsystem of Path2Models BMID000000140731, a genome-scale metabolic model of Mycoplasma synoviae (strain 53). It holds 1 reaction.
The model assigns no subsystems; reactions are grouped by the KEGG pathway of their KEGG reaction, so a group may be only a fragment of its pathway. Arrows are two-way because the pipeline did not curate directions.

1. acetaldehyde:NAD+ oxidoreductase (CoA-acetylating) (MNXR353_i), EC 1.2.1.10
   H(+) + NADH(2-) + acetyl-CoA(4-) <-> CoA + acetaldehyde + NAD(+)  (intracellular)
   KEGG R00228